One subsystem of AGORA2 Salmonella enterica subsp enterica serovar Infantis str SARB27, a genome-scale metabolic model of Salmonella enterica subsp enterica serovar Infantis str SARB27, version 2.01: 4 reactions and 7 genes.

1. Diphosphomevalonate Decarboxylase, Cytosol
   (R)-5-Diphosphomevalonate + ATP → ADP + CO2 + Isopentenyl diphosphate + phosphate  (cytosol)
   Genes: WP_000137619.1

2. Isopentenyl-Diphosphate D-Isomerase, EC 5.3.3.2
   Isopentenyl diphosphate ⇌ Dimethylallyl diphosphate  (cytosol)
   Genes: SEENIN0B_RS20695 or WP_000133994.1

3. (2E,6E)-farnesyl-diphosphate diphosphate-lyase(alpha-farnesene-forming)
   Farnesyl diphosphate ⇌ alpha-Farnesene + Diphosphate  (cytosol)
   Genes: WP_000918451.1 or SEENIN0B_RS18085

4. Mevalonate Kinase (ATP) Cytosol
   ATP + (R)-mevalonate → (R)-5-phosphonatomevalonate(3-) + ADP + H+  (cytosol)
   Genes: WP_001219282.1 or SEENIN0B_RS25975

Subsystem: Squalene and cholesterol synthesis